AGORA2 Acinetobacter baumannii 6013150: Aminosugar metabolism
Organism: Acinetobacter baumannii 6013150
9 reactions and 13 genes.

- D-Fructose 6-phosphate + L-glutamine => D-Glucosamine 6-phosphate + L-glutamate in the cytosol. Glutamine-Fructose-6-Phosphate Transaminase (EC 2.6.1.16), encoded by Acinetobacter_baumannii_6013150__.RAST.CDS.48.
- N-Acetyl-D-glucosamine 1-phosphate + H+ + UTP => Diphosphate + UDP-N-acetyl-alpha-D-glucosamine(2-) in the cytosol. UDP-N-Acetylglucosamine Diphosphorylase (EC 2.7.7.23), encoded by Acinetobacter_baumannii_6013150__.RAST.CDS.49 and Acinetobacter_baumannii_6013150__.RAST.CDS.49.
- UDP-N-acetyl-alpha-D-glucosamine(2-) <=> UDP-N-acetyl-D-mannosamine in the cytosol. UDP-N-acetylglucosamine 2-epimerase (EC 5.1.3.14), encoded by Acinetobacter_baumannii_6013150__.RAST.CDS.2656 or Acinetobacter_baumannii_6013150__.RAST.CDS.1565 or Acinetobacter_baumannii_6013150__.RAST.CDS.2545 or Acinetobacter_baumannii_6013150__.RAST.CDS.1995.
- H2O + UDP-N-acetyl-alpha-D-glucosamine(2-) <=> N-acetyl-D-mannosamine + H+ + UDP in the cytosol. UDP-N-acetyl-D-glucosamine 2-epimerase (Hydrolysis) (EC 3.2.1.183, 5.1.3.14, 5.1.3.7), encoded by Acinetobacter_baumannii_6013150__.RAST.CDS.2545 or Acinetobacter_baumannii_6013150__.RAST.CDS.1995 or Acinetobacter_baumannii_6013150__.RAST.CDS.2656 or Acinetobacter_baumannii_6013150__.RAST.CDS.1565.
- N-acetyl-D-mannosamine + H2O + Phosphoenolpyruvate => N-acetylneuraminate + phosphate in the cytosol. N-acetylneuraminate synthase (EC 2.5.1.56, 4.1.3.19), encoded by Acinetobacter_baumannii_6013150__.RAST.CDS.1996.
- N-acetylneuraminate + CTP => CMP-N-acetyl-beta-neuraminate(2-) + Diphosphate in the cytosol. CMP Sialic Acid Synthase (EC 2.7.7.43), encoded by Acinetobacter_baumannii_6013150__.RAST.CDS.1999.
- UDP-N-acetyl-alpha-D-glucosamine(2-) <=> UDP-N-acetyl-D-galactosamine(2-) in the cytosol. UDP-N-Acetylglucosamine 4-Epimerase (EC 5.1.3.7), encoded by Acinetobacter_baumannii_6013150__.RAST.CDS.2536 or Acinetobacter_baumannii_6013150__.RAST.CDS.1770 or Acinetobacter_baumannii_6013150__.RAST.CDS.2543.
- (R)-3-Hydroxytetradecanoyl-[acyl-carrier protein] + UDP-N-acetyl-alpha-D-glucosamine(2-) <=> acyl carrier protein + UDP-3-O-(3-hydroxytetradecanoyl)-N-acetylglucosamine in the cytosol. UDP-N-acetylglucosamine acyltransferase (EC 2.3.1.129), encoded by Acinetobacter_baumannii_6013150__.RAST.CDS.1795.
- Phosphoenolpyruvate + UDP-N-acetyl-alpha-D-glucosamine(2-) <=> phosphate + UDP-N-acetyl-3-O-(1-carboxyvinyl)-D-glucosamine in the cytosol. UDP-N-acetylglucosamine 1-carboxyvinyltransferase (EC 2.5.1.7), encoded by Acinetobacter_baumannii_6013150__.RAST.CDS.1821.

Genes: Acinetobacter_baumannii_6013150__.RAST.CDS.1996, Acinetobacter_baumannii_6013150__.RAST.CDS.1999, Acinetobacter_baumannii_6013150__.RAST.CDS.48, Acinetobacter_baumannii_6013150__.RAST.CDS.2656, Acinetobacter_baumannii_6013150__.RAST.CDS.1565, Acinetobacter_baumannii_6013150__.RAST.CDS.2545, Acinetobacter_baumannii_6013150__.RAST.CDS.1995, Acinetobacter_baumannii_6013150__.RAST.CDS.2536, Acinetobacter_baumannii_6013150__.RAST.CDS.1770, Acinetobacter_baumannii_6013150__.RAST.CDS.2543, Acinetobacter_baumannii_6013150__.RAST.CDS.1795, Acinetobacter_baumannii_6013150__.RAST.CDS.1821, Acinetobacter_baumannii_6013150__.RAST.CDS.49